762948.4 (emmamglass/Bacterial_Pathogens_GENRE_Database): fatty acid beta-oxidation II (peroxisome)
Organism: Rothia dentocariosa ATCC 17931
3 reactions and 4 genes.
The model file names no subsystems; reactions are grouped by the subsystem or pathway that their identifiers have in BiGG, VMH, KEGG or MetaCyc, so a group may be only a fragment of its pathway.
Gene identifiers with a prefix, such as fnu:FN1424, appear to be sequence matches in KEGG and can belong to other species.

- O2 + Hexanoyl-CoA -> H2O2 + (2E)-Hexenoyl-CoA in the cytosol. Acyl-Coa Oxidase (EC 1.3.3.6), encoded by fnu:FN1424 or aak:AA2016_5728 or kit:CFP65_6121 or rdn:HMPREF0733_11794.
- Myristoyl-CoA + O2 -> (2E)-Tetradecenoyl-CoA + H2O2 in the cytosol. Acyl-Coa Oxidase (EC 1.3.3.6), encoded by aak:AA2016_5728 or kit:CFP65_6121 or rdn:HMPREF0733_11794.
- Palmitoyl-CoA + O2 -> (2E)-Hexadecenoyl-CoA + H2O2 in the cytosol. Acyl-Coa Oxidase (EC 1.3.3.6), encoded by aak:AA2016_5728 or kit:CFP65_6121 or rdn:HMPREF0733_11794.